Organism: Saccharomyces cerevisiae
Category: Metabolite Pathway / Metabolic

Summary
The biosynthesis of cardiolipin (CL) begins in the endoplasmic reticulum. Glycerone phosphate interacts with an NADPH resulting in the release of NADP and glycerol 3-phosphate. Glycerol 3-phosphate reacts with glycerol-3-phosphate O-acyltransferase resulting in the release of 1-acyl-sn-glycerol 3-phosphate (lysophosphatidic acid or LysoPA). The resulting compound reacts with an acyl-CoA via lysophosphatidate acyltransferase, resulting in the release of a phosphatidic acid (PA or 1,2-diacyl-sn-glycerol 3-phosphate). Phosphatidic acid is transported to the mitochondrial outer membrane. Once in, it gets transported into the mitochondrial inner membrane. The phosphatidic acid reacts with cytidine triphosphate through a phosphatidate cytidyltransferase resulting in the release of a CDP-diacylglycerol (CDP-DG). The resulting compound reacts with a glycerol 3-phosphate through a CDP-diacylglycerol-glycerol-3-phosphate 3-phosphatidyltransferase resulting in the release of cytidine monophosphate and phosphatidylglycerophosphate (PGP). PGP reacts with phosphatidylglycerophosphatase GEP4 resulting in the release of phosphatidylglycerol (PG). PG reacts with a CDP-DG through a cardiolipin synthase resulting in the release of CL and cytidine monophosphate. Cardiolipin remodelling begins with the removal of an acyl chain to form 1-monolysocardiolipin (1-MLCL) via the lipase Cld1p. This is followed by the enzyme Taz1p transferring an acyl chain from a phospholipid (e.g. phosphatidylcholine) to reform cardiolipin.

Proteins
Glycerol-3-phosphate O-acyltransferase 2 (GPT2, P36148); Glycerol-3-phosphate O-acyltransferase 1 (SCT1, P32784); acyl-CoA:lyso-phospholipid acyltransferase (ALE1, Q08548); Probable 1-acyl-sn-glycerol-3-phosphate acyltransferase (SLC1, P33333); Lipase 4 (TGL4, P36165); Lysophosphatidic acid:oleoyl-CoA acyltransferase 1 (LOA1, Q06508); Lipase 5 (TGL5, Q12043); CDP-diacylglycerol--glycerol-3-phosphate 3-phosphatidyltransferase (PGS1, P25578); Phosphatidate cytidylyltransferase, mitochondrial (TAM41, P53230); Phosphatidylglycerophosphatase GEP4, mitochondrial (GEP4, P38812); Protein UPS1, mitochondrial (UPS1, Q05776); Mitochondrial distribution and morphology protein 34 (MDM34, P53083); Phosphatidate cytidylyltransferase (CDS1, P38221); Mitochondrial distribution and morphology protein 35 (MDM35, O60200); Maintenance of mitochondrial morphology protein 1 (MMM1, P41800); Mitochondrial distribution and morphology protein 10 (MDM10, P18409); Mitochondrial distribution and morphology protein 12 (MDM12, Q92328); Cardiolipin synthase (CMP-forming) (CRD1, Q07560); lipase Cldp1 (CENPK1137D_3078, N1P9W4); transacylase Taz1p (CENPK1137D_1833, N1NWI7)

Metabolites
(2E)-Hexadecenoyl-CoA; 1-MLCL(0:0/16:0/16:0/16:0); 1-palmitoylglycerol 3-phosphate; 2-MLCL(10:0/12:0/20:1(11Z)/0:0); CDP-DG(10:0/12:0); CDP-DG(16:0/16:0); CL(10:0/12:0/20:1(11Z)/22:1(11Z)); Coenzyme A; Cytidine monophosphate; Cytidine triphosphate; Glycerol 3-phosphate; Glycerone phosphate; Hydrogen Ion; NADP; NADPH; PA(10:0/12:0); PG(16:0/16:0); PGP(16:0/16:0); Palmityl-CoA; Phosphate; Pyrophosphate; Water

Reactions
1. Hydrogen Ion + Glycerone phosphate + NADPH => NADP + Glycerol 3-phosphate
2. (2E)-Hexadecenoyl-CoA + Glycerol 3-phosphate => Coenzyme A + 1-palmitoylglycerol 3-phosphate; catalyst: Glycerol-3-phosphate O-acyltransferase (GPT2, SCT1)
3. Palmityl-CoA + 1-palmitoylglycerol 3-phosphate => Coenzyme A + PA(10:0/12:0); catalyst: oleoyl-CoA: lysophosphatidate acyltransferase (LOA1, ALE1, TGL4, SLC1, TGL5)
4. Transport: PA(10:0/12:0) [Endoplasmic Reticulum] => PA(10:0/12:0) [Mitochondrial Outer Membrane]; transporter: ERMES COMPLEX (MMM1, MDM12, MDM10, MDM34)
5. Transport: PA(10:0/12:0) [Mitochondrial Outer Membrane] => PA(10:0/12:0) [Inner Membrane]; transporter: Ups1/Mdm35p heterodimer (UPS1, MDM35)
6. PA(10:0/12:0) + Cytidine triphosphate + Hydrogen Ion => CDP-DG(10:0/12:0) + Pyrophosphate; catalyst: Phosphatidate cytidylyltransferase (CDS1, TAM41); EC 2.7.7.41
7. CDP-DG(10:0/12:0) + Glycerol 3-phosphate => Cytidine monophosphate + PGP(16:0/16:0) + Hydrogen Ion; catalyst: CDP-diacylglycerol--glycerol-3-phosphate 3-phosphatidyltransferase (PGS1); EC 2.7.8.5
8. Water + PGP(16:0/16:0) => PG(16:0/16:0) + Phosphate; catalyst: Phosphatidylglycerophosphatase GEP4, mitochondrial (GEP4); EC 3.1.3.27
9. PG(16:0/16:0) + CDP-DG(16:0/16:0) => Cytidine monophosphate + Hydrogen Ion + CL(10:0/12:0/20:1(11Z)/22:1(11Z)); catalyst: Cardiolipin synthase (CMP-forming) (CRD1); EC 2.7.8.41
10. CL(10:0/12:0/20:1(11Z)/22:1(11Z)) => CL(10:0/12:0/20:1(11Z)/22:1(11Z)) (the change is not specified)
11. CL(10:0/12:0/20:1(11Z)/22:1(11Z)) => 1-MLCL(0:0/16:0/16:0/16:0); catalyst: lipase Cldp1 (CENPK1137D_3078)
12. 1-MLCL(0:0/16:0/16:0/16:0) => 2-MLCL(10:0/12:0/20:1(11Z)/0:0)
13. 2-MLCL(10:0/12:0/20:1(11Z)/0:0) => 2-MLCL(10:0/12:0/20:1(11Z)/0:0) (the change is not specified)
14. 2-MLCL(10:0/12:0/20:1(11Z)/0:0) => CL(10:0/12:0/20:1(11Z)/22:1(11Z)); catalyst: transacylase Taz1p (CENPK1137D_1833)

References
PMID 8196651, PMID 7961476, PMID 15210723, PMID 7476212, PMID 8789261, PMID 9169874, PMID 11544256, PMID 8196765, PMID 24374639, PMID 7608137, PMID 1332308, PMID 8972579, PMID 8203164

Pathway: Cardiolipin Biosynthesis CL(10:0/12:0/20:1(11Z)/22:1(11Z)) (SMP0003117, PW003915)